Threonine and Lysine Metabolism in an organism or community that the file does not name
Subsystem of SRR9275277.asm1 (Gibbons-Lab/2021_microbiome_course_data), a genome-scale metabolic model of an organism or community that the file does not name. It holds 17 reactions and 21 genes.
The model file names no subsystems; reactions are grouped by the subsystem or pathway that their identifiers have in BiGG, VMH, KEGG or MetaCyc, so a group may be only a fragment of its pathway.

reaction | equation | compartment | EC | gene rule | PMID
Aminopropanol dehydrogenase reversible | Aminoacetone + H+ + Nicotinamide adenine dinucleotide - reduced ⇌ 1-Aminopropan-2-ol + Nicotinamide adenine dinucleotide | cytosol | 1.1.1.75, 2.3.1.37 | - | -
Aspartate kinase | L-Aspartate + ATP ⇌ 4-Phospho-L-aspartate + ADP | cytosol | 2.7.2.4 | k141_45_47 or k141_51_65 or k141_60_133 | -
Aspartate-semialdehyde dehydrogenase | L-Aspartate 4-semialdehyde + Nicotinamide adenine dinucleotide phosphate + Phosphate ⇌ 4-Phospho-L-aspartate + H+ + Nicotinamide adenine dinucleotide phosphate - reduced | cytosol | 1.2.1.11 | k141_52_118 | -
L-allo-threonine dehydrogenase | L-Allo-threonine + Nicotinamide adenine dinucleotide phosphate ⇌ L-2-Amino-3-oxobutanoate + H+ + Nicotinamide adenine dinucleotide phosphate - reduced | cytosol | 1.1.1.381 | k141_6_37 | -
Homoserine dehydrogenase (NADPH) | L-Homoserine + Nicotinamide adenine dinucleotide phosphate ⇌ L-Aspartate 4-semialdehyde + H+ + Nicotinamide adenine dinucleotide phosphate - reduced | cytosol | 1.1.1.3 | k141_51_65 | -
Dihydrodipicolinate synthase | L-Aspartate 4-semialdehyde + Pyruvate → 2,3-Dihydrodipicolinate + 2 H2O + H+ | cytosol | - | k141_66_32 | -
Dihydrodipicolinate reductase (NADPH) | 2,3-Dihydrodipicolinate + H+ + Nicotinamide adenine dinucleotide phosphate - reduced → Nicotinamide adenine dinucleotide phosphate + 2,3,4,5-Tetrahydrodipicolinate | cytosol | 1.3.1.26 | k141_69_168 | -
Tetrahydrodipicolinate succinylase | H2O + Succinyl-CoA + 2,3,4,5-Tetrahydrodipicolinate → Coenzyme A + N-Succinyl-2-L-amino-6-oxoheptanedioate | cytosol | 2.3.1.117 | - | -
Succinyldiaminopimelate transaminase | 2-Oxoglutarate + N-Succinyl-LL-2,6-diaminoheptanedioate ⇌ L-Glutamate + N-Succinyl-2-L-amino-6-oxoheptanedioate | cytosol | 2.6.1.17 | k141_15_12 or k141_32_70 or k141_39_156 or k141_45_63 or k141_6_44 | -
Phospho-L-threonine phosphatase (periplasmic) | H2O + L-Threonine O-3-phosphate → Phosphate + L-Threonine | periplasm | 3.1.3 | k141_15_25 | -
Succinyl-diaminopimelate desuccinylase | H2O + N-Succinyl-LL-2,6-diaminoheptanedioate → LL-2,6-Diaminoheptanedioate + Succinate | cytosol | 3.5.1.18 | k141_10_29 | -
Diaminopimelate epimerase | LL-2,6-Diaminoheptanedioate ⇌ Meso-2,6-Diaminoheptanedioate | cytosol | 5.1.1.7 | k141_66_137 | -
Diaminopimelate decarboxylase | Meso-2,6-Diaminoheptanedioate + H+ → CO2 + L-Lysine | cytosol | 4.1.1.20 | k141_60_132 | -
Lysine decarboxylase | H+ + L-Lysine → 1,5-Diaminopentane + CO2 | cytosol | 4.1.1.18 | k141_11_136 | -
L-allo-Threonine Aldolase | L-Allo-threonine → Acetaldehyde + Glycine | cytosol | - | k141_19_29 or k141_39_84 | -
Threonine synthase | H2O + O-Phospho-L-homoserine → Phosphate + L-Threonine | cytosol | 4.2.3.1 | k141_51_67 | -
Threonine aldolase | L-Threonine → Acetaldehyde + Glycine | cytosol | 4.1.2.48, 4.1.2.5 | k141_19_29 or k141_31_108 or k141_39_84 | -

Genes: k141_52_118, k141_45_47, k141_51_65, k141_60_133, k141_6_37, k141_60_132, k141_66_137, k141_69_168, k141_66_32, k141_11_136, k141_15_25, k141_10_29, k141_15_12, k141_32_70, k141_39_156, k141_45_63, k141_6_44, k141_19_29, k141_31_108, k141_39_84, k141_51_67